A KEGG organism pathway
Organism: Neisseria meningitidis Z2491 (serogroup A) (Prokaryotes > Bacteria > Betaproteobacteria > Neisseria)
The steps and any description are KEGG's general ones. This genome's genes are matched to them by orthology.

## Reactions
UDP-N-acetyl-alpha-D-glucosamine => UDP-N-acetyl-3-(1-carboxyvinyl)-D-glucosamine. Phosphoenolpyruvate + UDP-N-acetyl-alpha-D-glucosamine <=> UDP-N-acetyl-3-(1-carboxyvinyl)-D-glucosamine + Orthophosphate (R00660, EC 2.5.1.7). Catalysed by UDP-N-acetylglucosamine 1-carboxyvinyltransferase: NMA0258.
UDP-N-acetyl-3-(1-carboxyvinyl)-D-glucosamine => UDP-N-acetylmuramate. UDP-N-acetylmuramate + NAD+ <=> UDP-N-acetyl-3-(1-carboxyvinyl)-D-glucosamine + NADH + H+ (R03191, EC 1.3.1.98). Catalysed by UDP-N-acetylmuramate dehydrogenase: NMA1021.
UDP-N-acetylmuramate => UDP-N-acetylmuramoyl-L-alanine. ATP + UDP-N-acetylmuramate + L-Alanine <=> ADP + Orthophosphate + UDP-N-acetylmuramoyl-L-alanine (R03193, EC 6.3.2.8). Catalysed by UDP-N-acetylmuramate--alanine ligase: NMA2061.
UDP-N-acetylmuramoyl-L-alanine => UDP-N-acetylmuramoyl-L-alanyl-D-glutamate. ATP + UDP-N-acetylmuramoyl-L-alanine + D-Glutamate <=> ADP + Orthophosphate + UDP-N-acetylmuramoyl-L-alanyl-D-glutamate (R02783, EC 6.3.2.9). Catalysed by UDP-N-acetylmuramoylalanine--D-glutamate ligase: NMA2064.
UDP-N-acetylmuramoyl-L-alanyl-gamma-D-glutamyl-L-lysine + D-Alanyl-D-alanine => UDPMurNAc(oyl-L-Ala-D-gamma-Glu-L-Lys-D-Ala-D-Ala). ATP + UDP-N-acetylmuramoyl-L-alanyl-gamma-D-glutamyl-L-lysine + D-Alanyl-D-alanine <=> ADP + Orthophosphate + UDPMurNAc(oyl-L-Ala-D-gamma-Glu-L-Lys-D-Ala-D-Ala) (R04573, EC 6.3.2.10). Catalysed by UDP-N-acetylmuramoyl-tripeptide--D-alanyl-D-alanine ligase: NMA2068.
UDPMurNAc(oyl-L-Ala-D-gamma-Glu-L-Lys-D-Ala-D-Ala) + di-trans,poly-cis-Undecaprenyl phosphate => MurAc(oyl-L-Ala-D-gamma-Glu-L-Lys-D-Ala-D-Ala)-diphospho-undecaprenol. UDPMurNAc(oyl-L-Ala-D-gamma-Glu-L-Lys-D-Ala-D-Ala) + di-trans,poly-cis-Undecaprenyl phosphate <=> UMP + MurAc(oyl-L-Ala-D-gamma-Glu-L-Lys-D-Ala-D-Ala)-diphospho-undecaprenol (R05629, EC 2.7.8.13). Catalysed by phospho-N-acetylmuramoyl-pentapeptide-transferase: NMA2066.
MurAc(oyl-L-Ala-D-gamma-Glu-L-Lys-D-Ala-D-Ala)-diphospho-undecaprenol => Undecaprenyl-diphospho-N-acetylmuramoyl-(N-acetylglucosamine)-L-alanyl-gamma-D-glutamyl-L-lysyl-D-alanyl-D-alanine. MurAc(oyl-L-Ala-D-gamma-Glu-L-Lys-D-Ala-D-Ala)-diphospho-undecaprenol + UDP-N-acetyl-alpha-D-glucosamine <=> Undecaprenyl-diphospho-N-acetylmuramoyl-(N-acetylglucosamine)-L-alanyl-gamma-D-glutamyl-L-lysyl-D-alanyl-D-alanine + UDP (R05662, EC 2.4.1.227). Catalysed by UDP-N-acetylglucosamine--N-acetylmuramyl-(pentapeptide) pyrophosphoryl-undecaprenol N-acetylglucosamine transferase: NMA2062.
UDP-N-acetylmuramoyl-L-alanyl-D-glutamate => UDP-N-acetylmuramoyl-L-alanyl-gamma-D-glutamyl-meso-2,6-diaminopimelate. ATP + UDP-N-acetylmuramoyl-L-alanyl-D-glutamate + meso-2,6-Diaminoheptanedioate <=> ADP + Orthophosphate + UDP-N-acetylmuramoyl-L-alanyl-gamma-D-glutamyl-meso-2,6-diaminopimelate (R02788, EC 6.3.2.13). Catalysed by UDP-N-acetylmuramoyl-L-alanyl-D-glutamate--2,6-diaminopimelate ligase: NMA2071.
UDP-N-acetylmuramoyl-L-alanyl-gamma-D-glutamyl-meso-2,6-diaminopimelate + D-Alanyl-D-alanine => UDP-N-acetylmuramoyl-L-alanyl-D-glutamyl-6-carboxy-L-lysyl-D-alanyl-D-alanine. ATP + UDP-N-acetylmuramoyl-L-alanyl-gamma-D-glutamyl-meso-2,6-diaminopimelate + D-Alanyl-D-alanine <=> ADP + Orthophosphate + UDP-N-acetylmuramoyl-L-alanyl-D-glutamyl-6-carboxy-L-lysyl-D-alanyl-D-alanine (R04617, EC 6.3.2.10). Catalysed by UDP-N-acetylmuramoyl-tripeptide--D-alanyl-D-alanine ligase: NMA2068.
UDP-N-acetylmuramoyl-L-alanyl-D-glutamyl-6-carboxy-L-lysyl-D-alanyl-D-alanine + di-trans,poly-cis-Undecaprenyl phosphate => Undecaprenyl-diphospho-N-acetylmuramoyl-L-alanyl-D-glutamyl-meso-2,6-diaminopimeloyl-D-alanyl-D-alanine. UDP-N-acetylmuramoyl-L-alanyl-D-glutamyl-6-carboxy-L-lysyl-D-alanyl-D-alanine + di-trans,poly-cis-Undecaprenyl phosphate <=> UMP + Undecaprenyl-diphospho-N-acetylmuramoyl-L-alanyl-D-glutamyl-meso-2,6-diaminopimeloyl-D-alanyl-D-alanine (R05630, EC 2.7.8.13). Catalysed by phospho-N-acetylmuramoyl-pentapeptide-transferase: NMA2066.
Undecaprenyl-diphospho-N-acetylmuramoyl-L-alanyl-D-glutamyl-meso-2,6-diaminopimeloyl-D-alanyl-D-alanine => Undecaprenyl-diphospho-N-acetylmuramoyl-(N-acetylglucosamine)-L-alanyl-D-glutamyl-meso-2,6-diaminopimeloyl-D-alanyl-D-alanine. Undecaprenyl-diphospho-N-acetylmuramoyl-L-alanyl-D-glutamyl-meso-2,6-diaminopimeloyl-D-alanyl-D-alanine + UDP-N-acetyl-alpha-D-glucosamine <=> Undecaprenyl-diphospho-N-acetylmuramoyl-(N-acetylglucosamine)-L-alanyl-D-glutamyl-meso-2,6-diaminopimeloyl-D-alanyl-D-alanine + UDP (R05032, EC 2.4.1.227). Catalysed by UDP-N-acetylglucosamine--N-acetylmuramyl-(pentapeptide) pyrophosphoryl-undecaprenol N-acetylglucosamine transferase: NMA2062.
UDP-N-acetyl-3-(1-carboxyvinyl)-D-glucosamine => UDP-N-acetylmuramate. UDP-N-acetylmuramate + NADP+ <=> UDP-N-acetyl-3-(1-carboxyvinyl)-D-glucosamine + NADPH + H+ (R03192, EC 1.3.1.98). Catalysed by UDP-N-acetylmuramate dehydrogenase: NMA1021.
D-Alanine <=> D-Alanyl-D-alanine. ATP + 2 D-Alanine <=> ADP + Orthophosphate + D-Alanyl-D-alanine (R01150, EC 6.3.2.4). Catalysed by D-alanine-D-alanine ligase: NMA2060.
trans,trans-Farnesyl diphosphate => di-trans,poly-cis-Undecaprenyl diphosphate. trans,trans-Farnesyl diphosphate + 8 Isopentenyl diphosphate <=> di-trans,poly-cis-Undecaprenyl diphosphate + 8 Diphosphate (R06447, EC 2.5.1.31). Catalysed by undecaprenyl diphosphate synthase: NMA0081.
di-trans,poly-cis-Undecaprenyl diphosphate => di-trans,poly-cis-Undecaprenyl phosphate. di-trans,poly-cis-Undecaprenyl diphosphate + H2O <=> di-trans,poly-cis-Undecaprenyl phosphate + Orthophosphate (R05627, EC 3.6.1.27). Catalysed by undecaprenyl-diphosphatase: NMA2077.

## Other genes on the map
NMA2130: monofunctional biosynthetic peptidoglycan transglycosylase [K03814; EC 2.4.99.28]
NMA0655: penicillin-binding protein 1 [K05366; EC 2.4.99.28, 3.4.16.4]
NMA2063: cell division protein [K03588; EC 2.4.99.28]
NMA2072: penicillin-binding protein 2 [K03587; EC 3.4.16.4]
NMA1095: putative D-alanyl-D-alanine carboxypeptidase [K07258; EC 3.4.16.4]
NMA0665: putative peptidase [K07259; EC 3.4.16.4, 3.4.21.-]

The pathway described above: Peptidoglycan biosynthesis - Neisseria meningitidis Z2491 (serogroup A)
KEGG pathway nma00550
Class: Metabolism > Glycan biosynthesis and metabolism
